One subsystem of AGORA2 Escherichia coli 8 0569, a genome-scale metabolic model of Escherichia coli 8 0569, version 2.01: 17 reactions and 29 genes.

1. 3, 4-Dihydroxyphenylethyleneglycol:NAD+ Oxidoreductase, EC 1.1.1.1
   3,4-Dihydroxymandelaldehyde + H+ + NADH <=> 3,4-Dihydroxyphenylethyleneglycol + NAD+  (cytosol)
   Genes: WP_001472660.1 or WP_000741518.1 or BC17_RS14795 or BC17_RS15910 or BC17_RS04150 or WP_001058802.1 or BC17_RS00895
   Rhea 31150; KEGG R04880; MetaNetX MNXR94833

2. 3-Hydroxyphenylacetate,NADH:oxygen oxidoreductase (3-hydroxylating), EC 1.14.13.3
   3-Hydroxyphenylacetate + H+ + NADH + O2 => (3,4-dihydroxyphenyl)acetate + H2O + NAD+  (cytosol)
   Genes: BC17_RS00615 or WP_001175460.1
   MetaNetX MNXR15304

3. 3,4-dihydroxyphenylacetate 2,3-dioxygenase, EC 1.13.11.15
   (3,4-dihydroxyphenyl)acetate + O2 => 5-Carboxymethyl-2-hydroxymuconate semialdehyde + H+  (cytosol)
   Genes: (BC17_RS00585 or WP_000359184.1) or (BC17_RS00585 or WP_000359184.1)
   MetaNetX MNXR56777

4. 4 carboxy 2 hydroxymuconate 6 semialdehyde dehydrogenase, EC 1.1.1.312
   5-Carboxymethyl-2-hydroxymuconate semialdehyde + H2O + NAD+ => 5-Carboxymethyl-2-hydroxymuconate + 2 H+ + NADH  (cytosol)
   Genes: WP_000757510.1 or BC17_RS00580
   MetaNetX MNXR56603

5. 5 carboxymethyl 2 hydroxymuconate delta isomerase, EC 5.3.3.10
   5-Carboxymethyl-2-hydroxymuconate <=> 5-Carboxy-2-oxohept-3-enedioate  (cytosol)
   Genes: BC17_RS00590
   MetaNetX MNXR81415

6. 5 carboxy 2 oxohept 3 enedioate decarboxylation, EC 4.1.1.68
   5-Carboxy-2-oxohept-3-enedioate + H+ => 2-Hydroxyhepta-2-4-dienedioate + CO2  (cytosol)
   Genes: BC17_RS00575
   MetaNetX MNXR85217

7. 2-hydroxyhepta-2,4-diene-1,7-dioate isomerase, EC 4.1.1.68
   2-Hydroxyhepta-2-4-dienedioate <=> 2-Oxohept-3-ene-1,7-dioate  (cytosol)
   Genes: BC17_RS00575 or WP_000679090.1
   MetaNetX MNXR85184

8. 2-oxo-hept-3-ene-1,7-dioate hydratase, EC 4.2.1.-
   2-Oxohept-3-ene-1,7-dioate + H2O => 2,4-Dihydroxyhept-2-enedioate  (cytosol)
   Genes: WP_000459750.1 or BC17_RS00595
   MetaNetX MNXR83522

9. 2,4-dihydroxyhept-2-ene-1,7-dioic acid aldolase, EC 4.1.2.52
   2,4-Dihydroxyhept-2-enedioate => Pyruvate + Succinic semialdehyde  (cytosol)
   Genes: WP_000431702.1 or BC17_RS00600
   MetaNetX MNXR59271

10. 4-hydroxyphenylacetate,nadh[c]:oxygen oxidoreductase (3-hydroxylating), EC 1.14.13.3
   4-hydroxyphenylacetate + H+ + NADH + O2 => (3,4-dihydroxyphenyl)acetate + H2O + NAD+  (cytosol)
   Genes: BC17_RS00615 or WP_001175460.1
   MetaNetX MNXR72011

11. Arogenate dehydrogenase (NAD+), EC 1.3.1.43
   L-Arogenate + NAD+ <=> CO2 + NADH + L-tyrosine  (cytosol)
   Genes: 1005464.3.2697_10_23.peg
   MetaNetX MNXR7251

12. 2-iminoacetate synthase
   S-Adenosyl-L-methionine + NADPH + L-tyrosine <=> 5-Deoxyadenosine + H+ + Iminoglycine + L-methionine + NADP+ + p-Cresol  (cytosol)
   Genes: 1005464.3.4167.peg

13. Tyrosine Transaminase, EC 2.6.1.1, 2.6.1.5, 2.6.1.57, 2.6.1.9
   2-Oxoglutarate + L-tyrosine <=> 3-(4-hydroxyphenyl)pyruvate + L-glutamate  (cytosol)
   Genes: 1005464.3.1997_20.peg or 1005464.3.4235_16.peg or 1005464.3.4486_21.peg or 1005464.3.878_21.peg
   KEGG R00734; MetaNetX MNXR105000

14. 4-Hydroxyphenylpyruvate:Oxygen Oxidoreductase, EC 1.13.11.27
   3-(4-hydroxyphenyl)pyruvate + O2 => CO2 + homogentisate  (cytosol)
   Genes: BC17_RS01160 or BC17_RS01160
   Rhea 16192; KEGG R02521; MetaNetX MNXR94843

15. 3-Maleylpyruvate cis-trans-isomerase
   Maleylpyruvate <=> 3-Fumarylpyruvate  (cytosol)
   Genes: WP_000861334.1

16. prephenate dehydrogenase, EC 1.3.1.12
   NAD+ + Prephenate => 3-(4-hydroxyphenyl)pyruvate + CO2 + NADH  (cytosol)
   Genes: 1005464.3.2697_10_23.peg
   MetaNetX MNXR4402

17. PrephenateNADP+ oxidoreductase(decarboxylating), EC 1.3.1.13
   NADP+ + Prephenate => 3-(4-hydroxyphenyl)pyruvate + CO2 + NADPH  (cytosol)
   Genes: BC17_RS09030
   MetaNetX MNXR4403

Subsystem: Tyrosine metabolism